One subsystem of Path2Models BMID000000140655, a genome-scale metabolic model of Synechococcus sp. (strain CC9311): 2 reactions and 2 genes.
The model assigns no subsystems; reactions are grouped by the KEGG pathway of their KEGG reaction, so a group may be only a fragment of its pathway. Arrows are two-way because the pipeline did not curate directions.

1. Penicillin hydrolase, EC 3.5.2.6
   H2O + penicillin ⇌ penicilloic acid  (intracellular)
   Genes: sync_0964

2. Penicillin amidohydrolase, EC 3.5.1.11
   H2O + penicillin ⇌ 6-aminopenicillanic acid zwitterion + fatty acid anion  (intracellular)
   Genes: MetaCyc_GIVP_39_MONOMER

Genes: sync_0964, MetaCyc_GIVP_39_MONOMER

Subsystem: Penicillin and cephalosporin biosynthesis